MetaCyc:pyrimidine ribonucleotides interconversion in an organism or community that the file does not name
Subsystem of Model Exported from COBRA Toolbox (emilpaulitz/PCM), a genome-scale metabolic model of an organism or community that the file does not name. It holds 4 reactions and 3 genes.

reaction | equation | compartment | EC | gene rule | PMID
R00158: ATP:UMP phosphotransferase | Adenosine 5-triphosphate + Uridine 5-phosphate <=> Adenosine 5-diphosphate + Uridine diphosphate | chloroplast | 2.7.4.14, 2.7.4.22 | LOC101267587 | -
R00512: ATP:CMP phosphotransferase | Adenosine 5-triphosphate + Cytidine 5-monophosphate <=> Adenosine 5-diphosphate + CDP | chloroplast | 2.7.4.14, 2.7.4.25 | - | -
R00570: ATP:CDP phosphotransferase | Adenosine 5-triphosphate + CDP => Adenosine 5-diphosphate + Cytidine triphosphate | chloroplast | 2.7.4.6 | LOC101244761 or LOC101262221 | -
R00156: ATP:UDP phosphotransferase | Adenosine 5-triphosphate + Uridine diphosphate => Adenosine 5-diphosphate + Uridine triphosphate | chloroplast | 2.7.4.6 | LOC101244761 or LOC101262221 | -